Flavonoid, isoflavonoid, and polyphenol metabolism in Streptococcus mutans SM4
Subsystem of AGORA2 Streptococcus mutans SM4, a genome-scale metabolic model of Streptococcus mutans SM4, version 2.01. It holds 16 reactions and 12 genes.

- S-Adenosyl-L-methionine + zymosterol <-> S-Adenosyl-L-homocysteine + Fecosterol + H+ in the cytosol. S-Adenosyl-L-methionine:zymosterol C-methyltransferase, encoded by I6L88_RS04600 or SMU97_RS08010.
- S-Adenosyl-L-methionine + Bergaptol <-> S-Adenosyl-L-homocysteine + Bergapten + H+ in the cytosol. S-Adenosyl-L-methionine:bergaptol O-methyltransferase, encoded by WP_002293772.1.
- S-Adenosyl-L-methionine + Cycloartenol <-> 24-Methylenecycloartanol + S-Adenosyl-L-homocysteine + H+ in the cytosol. S-Adenosyl-L-methionine: Cycloartenol Methyltransferase, encoded by SMU97_RS08010 or I6L88_RS04600.
- Caffeoyl-CoA + Pelargonidin 3,5-di-beta-D-glucoside <-> CoA + H+ + Pelargonidin 3-glucoside 5-caffeoylglucoside in the cytosol. hydroxycinnamoyl-CoA:anthocyanidin 3,5-diglucoside 5-O-glucoside-6-O-hydroxycinnamoyltransferase, encoded by SMU97_RS04920.
- Caffeoyl-CoA + Delphinidin 3,5-diglucoside <-> CoA + Delphinidin 3-glucoside 5-caffoyl-glucoside + H+ in the cytosol. hydroxycinnamoyl-CoA:anthocyanidin 3,5-diglucoside 5-O-glucoside-6-O-hydroxycinnamoyltransferase, encoded by SMU97_RS04920.
- 4-coumaroyl-CoA(4-) + Pelargonidin 3,5-di-beta-D-glucoside <-> Pelargonidin 3-O-beta-D-glucoside 5-O-(6-coumaroyl-beta-D-glucoside) + CoA in the cytosol. hydroxycinnamoyl-CoA:anthocyanidin 3,5-diglucoside 5-O-glucoside-6-O-hydroxycinnamoyltransferase, encoded by SMU97_RS04920.
- 4-coumaroyl-CoA(4-) + Delphinidin 3,5-diglucoside <-> Delphinidin 3-O-beta-D-glucoside 5-O-(6-coumaroyl-beta-D-glucoside) + CoA in the cytosol. hydroxycinnamoyl-CoA:anthocyanidin 3,5-diglucoside 5-O-glucoside-6-O-hydroxycinnamoyltransferase, encoded by SMU97_RS04920.
- Caffeoyl-CoA + Cyanin <-> Cyanidin 3-glucoside 5-caffeoylglucoside + CoA + H+ in the cytosol. hydroxycinnamoyl-CoA:anthocyanidin 3,5-diglucoside 5-O-glucoside-6-O-hydroxycinnamoyltransferase, encoded by SMU97_RS04920.
- 4-coumaroyl-CoA(4-) + Cyanin <-> Cyanidin 3-O-beta-D-glucoside 5-O-(6-coumaroyl-beta-D-glucoside) + CoA in the cytosol. hydroxycinnamoyl-CoA:anthocyanidin 3,5-diglucoside 5-O-glucoside-6-O-hydroxycinnamoyltransferase, encoded by SMU97_RS04920.
- NAD+ + (R)-Mandelate <-> Benzoylformate + H+ + NADH in the cytosol. (R)-mandelate:NAD+ 2-oxidoreductase, encoded by WP_002264294.1 or SMU97_RS02985.
- H2O + NAD+ + (R)-(+)-Citronellal <-> Citronellate + 2 H+ + NADH in the cytosol. (R)-(+)-Citronellal:NAD+ Oxidoreductase, encoded by WP_002264294.1 or SMU97_RS02985.
- H2O + NAD+ + (S)-3,7-Dimethyloct-6-enal <-> Citronellate + 2 H+ + NADH in the cytosol. (S)-(-)-Citronellal:NAD+ Oxidoreductase, encoded by SMU97_RS02985 or WP_002264294.1.
- NADP+ + Thiomorpholine 3-carboxylate <-> 3,4-Dehydrothiomorpholine-3-carboxylate + H+ + NADPH in the cytosol. thiomorpholine-3-carboxylate:NADP+ 5,6-oxidoreductase, encoded by I6L88_RS03970 or I6L88_RS03975.
- NAD+ + Thiomorpholine 3-carboxylate <-> 3,4-Dehydrothiomorpholine-3-carboxylate + H+ + NADH in the cytosol. thiomorpholine-3-carboxylate:NAD+ 5,6-oxidoreductase, encoded by I6L88_RS03970 or I6L88_RS03975.
- Violaxanthin <-> Neoxanthin in the cytosol. violaxanthin-neoxanthin isomerase (epoxide-opening), encoded by I6L88_RS05645 or WP_002273882.1 or I6L88_RS03910 or SMU97_RS01375.
- 9-cis-Neoxanthin <-> 9-cis-Violaxanthin in the cytosol. violaxanthin-neoxanthin isomerase (epoxide-opening), encoded by SMU97_RS01375 or I6L88_RS03910 or WP_002273882.1 or I6L88_RS05645.

Genes: I6L88_RS04600, SMU97_RS08010, WP_002293772.1, SMU97_RS04920, WP_002264294.1, SMU97_RS02985, I6L88_RS03970, I6L88_RS03975, I6L88_RS05645, WP_002273882.1, I6L88_RS03910, SMU97_RS01375